Pathway: Arginine and proline metabolism - Pseudonocardia sp. EC080625-04
KEGG pathway psee00330
Organism: Pseudonocardia sp. EC080625-04 (Prokaryotes > Bacteria > Actinomycetota > Pseudonocardia)
Genes are placed on KEGG's reference pathway by orthology. The organism may not use every step.
Class: Metabolism > Amino acid metabolism

[Proline biosynthesis, glutamate => proline (module M00015, complete in this genome)]
1. L-Glutamate => L-Glutamyl 5-phosphate. ATP + L-Glutamate <=> ADP + L-Glutamyl 5-phosphate (R00239, EC 2.7.2.11). Catalysed by glutamate 5-kinase: FRP1_05665.
2. L-Glutamyl 5-phosphate => L-Glutamate 5-semialdehyde. L-Glutamate 5-semialdehyde + Orthophosphate + NADP+ <=> L-Glutamyl 5-phosphate + NADPH + H+ (R03313, EC 1.2.1.41). Catalysed by glutamate-5-semialdehyde dehydrogenase: FRP1_21510.
3. L-Glutamate 5-semialdehyde <=> (S)-1-Pyrroline-5-carboxylate. L-Glutamate 5-semialdehyde <=> (S)-1-Pyrroline-5-carboxylate + H2O (R03314). Non-enzymatic.
4. (S)-1-Pyrroline-5-carboxylate <=> L-Proline. L-Proline + NADP+ <=> (S)-1-Pyrroline-5-carboxylate + NADPH + H+ (R01251, EC 1.5.1.2). Catalysed by pyrroline-5-carboxylate reductase: FRP1_01010.

[Polyamine biosynthesis, arginine => ornithine => putrescine (module M00134, complete in this genome)]
1. L-Arginine => L-Ornithine. L-Arginine + 2 H2O <=> L-Ornithine + CO2 + 2 Ammonia (R13308, EC 3.5.3.27). Catalysed by arginine dihydrolase: FRP1_00965, FRP1_28995.
2. L-Ornithine => Putrescine. L-Ornithine <=> Putrescine + CO2 (R00670, EC 4.1.1.17). Catalysed by ornithine decarboxylase: FRP1_12470.

[Proline degradation, proline => glutamate (module M00970, complete in this genome)]
1. L-Proline => (S)-1-Pyrroline-5-carboxylate. L-Proline + Quinone <=> (S)-1-Pyrroline-5-carboxylate + Hydroquinone (R01253, EC 1.5.5.2). Catalysed by RHH-type transcriptional regulator, proline utilization regulon repressor / proline dehydrogenase / delta 1-pyrroline-5-carboxylate dehydrogenase: FRP1_12990.
2. (S)-1-Pyrroline-5-carboxylate <=> L-Glutamate 5-semialdehyde. L-Glutamate 5-semialdehyde <=> (S)-1-Pyrroline-5-carboxylate + H2O (R03314). Non-enzymatic.
3. L-Glutamate 5-semialdehyde => L-Glutamate. L-Glutamate 5-semialdehyde + NADP+ + H2O <=> L-Glutamate + NADPH + H+ (R13148, EC 1.2.1.88). Catalysed by RHH-type transcriptional regulator, proline utilization regulon repressor / proline dehydrogenase / delta 1-pyrroline-5-carboxylate dehydrogenase: FRP1_12990.

[Proline metabolism (module M00972, partly present)]
1. L-Ornithine <=> L-Glutamate 5-semialdehyde. L-Ornithine + 2-Oxoglutarate <=> L-Glutamate 5-semialdehyde + L-Glutamate (R00667, EC 2.6.1.13). Catalysed by ornithine--oxo-acid transaminase: rocD (FRP1_00970).
2. L-Glutamate 5-semialdehyde <=> (S)-1-Pyrroline-5-carboxylate. L-Glutamate 5-semialdehyde <=> (S)-1-Pyrroline-5-carboxylate + H2O (R03314). Non-enzymatic.
3. (S)-1-Pyrroline-5-carboxylate <=> L-Proline. L-Proline + NAD+ <=> (S)-1-Pyrroline-5-carboxylate + NADH + H+ (R01248, EC 1.5.1.2). Catalysed by pyrroline-5-carboxylate reductase: FRP1_01010. Alternatively: Reaction R01251 (FRP1_01010), as in step 4 of module M00015.
4. L-Proline => (S)-1-Pyrroline-5-carboxylate. Reaction R01253 (FRP1_12990), as in step 1 of module M00970.

[Further reactions]
* S-Adenosylmethioninamine + Putrescine => Spermidine. S-Adenosylmethioninamine + Putrescine <=> 5'-Methylthioadenosine + Spermidine (R01920, EC 2.5.1.16). Catalysed by spermidine synthase: FRP1_12465.
* N4-Acetylaminobutanal => 4-Acetamidobutanoate. N4-Acetylaminobutanal + NAD+ + H2O <=> 4-Acetamidobutanoate + NADH + H+ (R05050, EC 1.2.1.3). Catalysed by aldehyde dehydrogenase (NAD+): FRP1_04425, FRP1_11310, FRP1_11940, FRP1_21045, FRP1_24970, FRP1_16635, FRP1_16680, FRP1_04875.
* N(omega)-Hydroxyarginine => Nitric oxide. 2 N(omega)-Hydroxyarginine + Reduced flavodoxin + 2 Oxygen <=> 2 L-Citrulline + 2 Nitric oxide + Oxidized flavodoxin + 2 H2O (R11713, EC 1.14.14.47). Catalysed by nitric-oxide synthase, bacterial: FRP1_26655.
* 4-Guanidinobutanamide => 4-Guanidinobutanoate. 4-Guanidinobutanamide + H2O <=> 4-Guanidinobutanoate + Ammonia (R03180, EC 3.5.1.4). Catalysed by amidase: FRP1_29385, FRP1_20085, FRP1_25120, FRP1_11865, FRP1_28425, FRP1_28905, FRP1_01380.
* L-Arginine => N(omega)-Hydroxyarginine. 2 L-Arginine + 2 Reduced flavodoxin + 2 Oxygen <=> 2 N(omega)-Hydroxyarginine + 2 Oxidized flavodoxin + 2 H2O (R11712, EC 1.14.14.47). Catalysed by nitric-oxide synthase, bacterial: FRP1_26655.
* 4-Aminobutyraldehyde => 4-Aminobutanoate. 4-Aminobutyraldehyde + NADP+ + H2O <=> 4-Aminobutanoate + NADPH + H+ (R01986, EC 1.2.1.3). Catalysed by aldehyde dehydrogenase (NAD+): FRP1_04425, FRP1_11310, FRP1_11940, FRP1_21045, FRP1_24970, FRP1_16635, FRP1_16680, FRP1_04875.
* 4-Aminobutyraldehyde => 4-Aminobutanoate. 4-Aminobutyraldehyde + NAD+ + H2O <=> 4-Aminobutanoate + NADH + H+ (R02549, EC 1.2.1.3). Catalysed by aldehyde dehydrogenase (NAD+): FRP1_04425, FRP1_11310, FRP1_11940, FRP1_21045, FRP1_24970, FRP1_16635, FRP1_16680, FRP1_04875.
* Putrescine => N-Acetylputrescine. Acetyl-CoA + Putrescine <=> CoA + N-Acetylputrescine (R01154, EC 2.3.1.57). Catalysed by diamine N-acetyltransferase: FRP1_30185, FRP1_19440.
* Putrescine => 4-Aminobutyraldehyde. Putrescine + Pyruvate <=> 4-Aminobutyraldehyde + L-Alanine (R08714, EC 2.6.1.113). Catalysed by putrescine---pyruvate transaminase: FRP1_02075.
* Creatinine <=> Creatine. Creatinine + H2O <=> Creatine (R01884, EC 3.5.2.10). Catalysed by creatinine amidohydrolase: FRP1_14895.
* N-Methylhydantoin <=> N-Carbamoylsarcosine. ATP + N-Methylhydantoin + 2 H2O <=> ADP + Orthophosphate + N-Carbamoylsarcosine (R03187, EC 3.5.2.14). Catalysed by N-methylhydantoinase A: FRP1_17300; N-methylhydantoinase B: FRP1_17305.
* L-Glutamate 5-semialdehyde => L-Glutamate. L-Glutamate 5-semialdehyde + NAD+ + H2O <=> L-Glutamate + NADH + H+ (R00245, EC 1.2.1.88). Catalysed by RHH-type transcriptional regulator, proline utilization regulon repressor / proline dehydrogenase / delta 1-pyrroline-5-carboxylate dehydrogenase: FRP1_12990.
* (S)-1-Pyrroline-5-carboxylate => L-Glutamate. (S)-1-Pyrroline-5-carboxylate + NAD+ + 2 H2O <=> L-Glutamate + NADH + H+ (R00707, EC 1.2.1.88). Catalysed by RHH-type transcriptional regulator, proline utilization regulon repressor / proline dehydrogenase / delta 1-pyrroline-5-carboxylate dehydrogenase: FRP1_12990.
* L-1-Pyrroline-3-hydroxy-5-carboxylate => Hydroxyproline. Hydroxyproline + NAD+ <=> L-1-Pyrroline-3-hydroxy-5-carboxylate + NADH + H+ (R03291, EC 1.5.1.2). Catalysed by pyrroline-5-carboxylate reductase: FRP1_01010.
* L-1-Pyrroline-3-hydroxy-5-carboxylate => Hydroxyproline. Hydroxyproline + NADP+ <=> L-1-Pyrroline-3-hydroxy-5-carboxylate + NADPH + H+ (R03293, EC 1.5.1.2). Catalysed by pyrroline-5-carboxylate reductase: FRP1_01010.
* L-4-Hydroxyglutamate semialdehyde => L-erythro-4-Hydroxyglutamate. L-erythro-4-Hydroxyglutamate + NADH + H+ <=> L-4-Hydroxyglutamate semialdehyde + NAD+ + H2O (R05051, EC 1.2.1.88). Catalysed by RHH-type transcriptional regulator, proline utilization regulon repressor / proline dehydrogenase / delta 1-pyrroline-5-carboxylate dehydrogenase: FRP1_12990.
* L-1-Pyrroline-3-hydroxy-5-carboxylate => L-erythro-4-Hydroxyglutamate. L-1-Pyrroline-3-hydroxy-5-carboxylate + NAD+ + 2 H2O <=> L-erythro-4-Hydroxyglutamate + NADH + H+ (R04444, EC 1.2.1.88). Catalysed by RHH-type transcriptional regulator, proline utilization regulon repressor / proline dehydrogenase / delta 1-pyrroline-5-carboxylate dehydrogenase: FRP1_12990.
* L-1-Pyrroline-3-hydroxy-5-carboxylate => L-erythro-4-Hydroxyglutamate. L-1-Pyrroline-3-hydroxy-5-carboxylate + NADP+ + 2 H2O <=> L-erythro-4-Hydroxyglutamate + NADPH + H+ (R04445, EC 1.2.1.88). Catalysed by RHH-type transcriptional regulator, proline utilization regulon repressor / proline dehydrogenase / delta 1-pyrroline-5-carboxylate dehydrogenase: FRP1_12990.
* D-Proline => 1-Pyrroline-2-carboxylate. D-Proline + Oxygen <=> 1-Pyrroline-2-carboxylate + Hydrogen peroxide (R02894, EC 1.4.3.3). Catalysed by D-amino-acid oxidase: FRP1_00935.
* Peptide => L-Proline. Peptide + H2O <=> L-Proline + Peptide (R00135, EC 3.4.11.5). Catalysed by proline iminopeptidase: FRP1_16905.

[Other genes on the map]
* FRP1_14375: agmatinase [K25365; EC 3.5.3.7, 3.5.3.10]

[Modules complete in this genome]
* Polyamine biosynthesis, arginine => ornithine => putrescine (M00134)
* Proline biosynthesis, glutamate => proline (M00015)
* Proline degradation, proline => glutamate (M00970)
